filtered-Reactions.tbl (DriesClose/Validation-PaRMMoSaHN): m-cresol degradation
Organism: an organism or community that the file does not name
8 reactions and 1 gene.

1. 4-Hydroxybenzaldehyde:NADP+ oxidoreductase, EC 1.2.1.7
   H2O + NADP + p-Hydroxybenzaldehyde <=> 2 H+ + NADPH + 4-Hydroxybenzoate  (cytosol)
   Genes: OCPOBL_10960
   KEGG R01294; MetaNetX MNXR106904

2. benzaldehyde:NADP+ oxidoreductase, EC 1.2.1.7
   H2O + NADP + Benzaldehyde <=> 2 H+ + NADPH + Benzoate  (cytosol)
   Genes: OCPOBL_10960
   KEGG R01420; MetaNetX MNXR106982

3. p-Methylbenzaldehyde:NADP+ oxidoreductase, EC 1.2.1.7
   H2O + NADP + p-Tolualdehyde <=> 2 H+ + NADPH + Toluate  (cytosol)
   Genes: OCPOBL_10960
   KEGG R05289; MetaNetX MNXR109459

4. Benzaldehyde dehydrogenase, EC 1.2.1.7
   H2O + NAD + p-Tolualdehyde <=> 2 H+ + NADH + Toluate  (cytosol)
   Genes: OCPOBL_10960
   MetaNetX MNXR95031

5. rxn03934, EC 1.2.1.7
   H2O + NADP + o-Tolualdehyde <=> 2 H+ + NADPH + o-Toluate  (cytosol)
   Genes: OCPOBL_10960
   KEGG R05663; MetaNetX MNXR109745

6. rxn03935, EC 1.2.1.7
   H2O + NADP + m-Tolualdehyde <=> 2 H+ + NADPH + m-toluate  (cytosol)
   Genes: OCPOBL_10960
   KEGG R05664; MetaNetX MNXR109746

7. Benzaldehyde dehydrogenase, EC 1.2.1.7
   H2O + NAD + m-Tolualdehyde <=> 2 H+ + NADH + m-toluate  (cytosol)
   Genes: OCPOBL_10960
   MetaNetX MNXR94915

8. 3-hydroxybenzaldehyde:NADP+ oxidoreductase, EC 1.2.1.7
   H2O + NADP + 3-Hydroxybenzaldehyde <=> 2 H+ + NADPH + 3-Hydroxybenzoate  (cytosol)
   Genes: OCPOBL_10960
   KEGG R07666; MetaNetX MNXR111261